Pantothenate and CoA biosynthesis - Paenibacillus sp. FSL R5-0912
KEGG pathway paeq00770
Organism: Paenibacillus sp. FSL R5-0912 (Prokaryotes > Bacteria > Bacilli > Paenibacillus)
Derived from the reference map by orthology, which does not show that the pathway is active here.
Class: Metabolism > Metabolism of cofactors and vitamins

Pantothenate biosynthesis, valine/L-aspartate => pantothenate (module M00119, complete in this genome):
(1) L-Valine <=> 3-Methyl-2-oxobutanoic acid. L-Valine + 2-Oxoglutarate <=> 3-Methyl-2-oxobutanoic acid + L-Glutamate (R01214, EC 2.6.1.42). Catalysed by branched-chain amino acid aminotransferase: R50912_26850.
(2) 3-Methyl-2-oxobutanoic acid => 2-Dehydropantoate. 5,10-Methylenetetrahydrofolate + 3-Methyl-2-oxobutanoic acid + H2O <=> Tetrahydrofolate + 2-Dehydropantoate (R01226, EC 2.1.2.11). Catalysed by 3-methyl-2-oxobutanoate hydroxymethyltransferase: R50912_21735.
(3) 2-Dehydropantoate <=> (R)-Pantoate. (R)-Pantoate + NADP+ <=> 2-Dehydropantoate + NADPH + H+ (R02472, EC 1.1.1.169). Catalysed by 2-dehydropantoate 2-reductase: R50912_16950, R50912_17515, R50912_25540.
(4) New starting compound: L-Aspartate => beta-Alanine. L-Aspartate <=> beta-Alanine + CO2 (R00489, EC 4.1.1.11). Catalysed by aspartate 1-decarboxylase: R50912_21725.
(5) (R)-Pantoate + beta-Alanine => Pantothenate. ATP + (R)-Pantoate + beta-Alanine <=> AMP + Diphosphate + Pantothenate (R02473, EC 6.3.2.1). Catalysed by pantoate--beta-alanine ligase: R50912_21730.

Coenzyme A biosynthesis, pantothenate => CoA (module M00120, complete in this genome):
(1) Pantothenate => D-4'-Phosphopantothenate. ATP + Pantothenate <=> ADP + D-4'-Phosphopantothenate (R03018, EC 2.7.1.33). Catalysed by type III pantothenate kinase: R50912_00320.
(2) D-4'-Phosphopantothenate => (R)-4'-Phosphopantothenoyl-L-cysteine. CTP + D-4'-Phosphopantothenate + L-Cysteine <=> CMP + Diphosphate + (R)-4'-Phosphopantothenoyl-L-cysteine (R04231, EC 6.3.2.5). Catalysed by phosphopantothenoylcysteine decarboxylase / phosphopantothenate---cysteine ligase: R50912_14865.
(3) (R)-4'-Phosphopantothenoyl-L-cysteine => Pantetheine 4'-phosphate. (R)-4'-Phosphopantothenoyl-L-cysteine <=> Pantetheine 4'-phosphate + CO2 (R03269, EC 4.1.1.36). Catalysed by phosphopantothenoylcysteine decarboxylase / phosphopantothenate---cysteine ligase: R50912_14865.
(4) Pantetheine 4'-phosphate <=> Dephospho-CoA. ATP + Pantetheine 4'-phosphate <=> Diphosphate + Dephospho-CoA (R03035, EC 2.7.7.3). Catalysed by pantetheine-phosphate adenylyltransferase: coaD (R50912_15955).
(5) Dephospho-CoA => CoA. ATP + Dephospho-CoA <=> ADP + CoA (R00130, EC 2.7.1.24). Catalysed by dephospho-CoA kinase: R50912_11085.

Pyrimidine degradation, uracil => beta-alanine, thymine => 3-aminoisobutanoate (module M00046, complete in this genome):
(1) Uracil <=> 5,6-Dihydrouracil. 5,6-Dihydrouracil + NAD+ <=> Uracil + NADH + H+ (R00977, EC 1.3.1.1). Catalysed by dihydropyrimidine dehydrogenase (NAD+) subunit PreT: R50912_32300; dihydropyrimidine dehydrogenase (NAD+) subunit PreA: R50912_32295.
(2) 5,6-Dihydrouracil => 3-Ureidopropionate. 5,6-Dihydrouracil + H2O <=> 3-Ureidopropionate (R02269, EC 3.5.2.2). Catalysed by dihydropyrimidinase: R50912_32290.
(3) 3-Ureidopropionate => beta-Alanine. 3-Ureidopropionate + H2O <=> beta-Alanine + CO2 + Ammonia (R00905, EC 3.5.1.6). Catalysed by beta-ureidopropionase / N-carbamoyl-L-amino-acid hydrolase: R50912_01280, R50912_05560.
(4) New starting compound: Thymine => (R)-5,6-Dihydrothymine. (R)-5,6-Dihydrothymine + NAD+ <=> Thymine + NADH + H+ (R11026, EC 1.3.1.1). Catalysed by dihydropyrimidine dehydrogenase (NAD+) subunit PreT: R50912_32300; dihydropyrimidine dehydrogenase (NAD+) subunit PreA: R50912_32295.
(5) (R)-5,6-Dihydrothymine => (R)-3-Ureidoisobutyrate. (R)-5,6-Dihydrothymine + H2O <=> (R)-3-Ureidoisobutyrate (R03055, EC 3.5.2.2). Catalysed by dihydropyrimidinase: R50912_32290.
(6) (R)-3-Ureidoisobutyrate => (R)-3-Amino-2-methylpropanoate. (R)-3-Ureidoisobutyrate + H2O <=> (R)-3-Amino-2-methylpropanoate + CO2 + Ammonia (R04666, EC 3.5.1.6). Catalysed by beta-ureidopropionase / N-carbamoyl-L-amino-acid hydrolase: R50912_01280, R50912_05560.

Further reactions:
* 3-Aminopropanal => beta-Alanine. 3-Aminopropanal + NAD+ + H2O <=> beta-Alanine + NADH + H+ (R00904, EC 1.2.1.3). Catalysed by aldehyde dehydrogenase (NAD+): R50912_32580.
* CoA + Apo-[acyl-carrier protein] => Acyl-carrier protein + Adenosine 3',5'-bisphosphate. CoA + Apo-[acyl-carrier protein] <=> Adenosine 3',5'-bisphosphate + Acyl-carrier protein (R01625, EC 2.7.8.7, 2.7.8.-). Catalysed by holo-[acyl-carrier protein] synthase: R50912_03110; 4'-phosphopantetheinyl transferase: R50912_16195, R50912_18025.
* Pyruvate => (S)-2-Acetolactate. (S)-2-Acetolactate + CO2 <=> 2 Pyruvate (R00226, EC 2.2.1.6). Catalysed by acetolactate synthase I/II/III large subunit: R50912_07005, R50912_08000, R50912_22095; acetolactate synthase I/III small subunit: R50912_07010.
* (S)-2-Acetolactate => (R)-2,3-Dihydroxy-3-methylbutanoate. (R)-2,3-Dihydroxy-3-methylbutanoate + NADP+ <=> (S)-2-Acetolactate + NADPH + H+ (R04439, EC 1.1.1.86). Catalysed by ketol-acid reductoisomerase: R50912_07015.
* (R)-2,3-Dihydroxy-3-methylbutanoate => 3-Methyl-2-oxobutanoic acid. (R)-2,3-Dihydroxy-3-methylbutanoate <=> 3-Methyl-2-oxobutanoic acid + H2O (R04441, EC 4.2.1.9). Catalysed by dihydroxy-acid dehydratase: R50912_09180.
* Pantetheine => Pantetheine 4'-phosphate. ATP + Pantetheine <=> ADP + Pantetheine 4'-phosphate (R02971, EC 2.7.1.33). Catalysed by type III pantothenate kinase: R50912_00320.
* N-((R)-Pantothenoyl)-L-cysteine => (R)-4'-Phosphopantothenoyl-L-cysteine. ATP + N-((R)-Pantothenoyl)-L-cysteine <=> ADP + (R)-4'-Phosphopantothenoyl-L-cysteine (R04391, EC 2.7.1.33). Catalysed by type III pantothenate kinase: R50912_00320.

Modules complete in this genome:
* Valine/isoleucine biosynthesis, pyruvate => valine / 2-oxobutanoate => isoleucine (M00019)
* Pyrimidine degradation, uracil => beta-alanine, thymine => 3-aminoisobutanoate (M00046)
* Pantothenate biosynthesis, valine/L-aspartate => pantothenate (M00119)
* Coenzyme A biosynthesis, pantothenate => CoA (M00120)
